HOT1A3_5OrMore_nogap_model_SEED_model (wosnat/HOT1A3-model): Pyrimidine metabolism
Organism: an organism or community that the file does not name
39 reactions and 22 genes.
The model file names no subsystems; reactions are grouped by the subsystem or pathway that their identifiers have in BiGG, VMH, KEGG or MetaCyc, so a group may be only a fragment of its pathway.

1. ATP:CMP phosphotransferase (rxn00364_c0), EC 2.7.4.14, 2.7.4.25
   ATP + CMP + H+ <-> ADP + CDP  (cytosol_0)
   Genes: ACZ81_RS10675

2. 2'-Deoxycytidine diphosphate:oxidized-thioredoxin 2'-oxidoreductase (rxn06076_c0), EC 1.17.4.1
   CDP + trdrd -> H2O + dCDP + trdox  (cytosol_0)
   Genes: ACZ81_RS10705

3. ATP dCDP phosphotransferase (rxn01673_c0), EC 2.7.4.6
   ATP + dCDP <-> ADP + dCTP  (cytosol_0)
   Genes: ACZ81_RS13495

4. dCTP aminohydrolase (rxn01672_c0), EC 3.5.4.13
   H2O + H+ + dCTP -> NH3 + dUTP  (cytosol_0)
   Genes: ACZ81_RS12115

5. ATP dUDP phosphotransferase (rxn01678_c0), EC 2.7.4.6
   ATP + dUDP <-> ADP + dUTP  (cytosol_0)
   Genes: ACZ81_RS13495

6. ATP dCMP phosphotransferase (rxn01219_c0), EC 2.7.4.14, 2.7.4.25
   ATP + H+ + dCMP <-> ADP + dCDP  (cytosol_0)
   Genes: ACZ81_RS10675

7. NADPH oxidized thioredoxin oxidoreductase (rxn05289_c0), EC 1.6.4.5, 1.8.1.9
   NADPH + H+ + trdox <-> NADP + trdrd  (cytosol_0)
   Genes: ACZ81_RS09235

8. 2 Deoxyuridine 5 diphosphate oxidized thioredoxin 2 oxidoreductase (rxn06075_c0), EC 1.17.4.1
   UDP + trdrd -> H2O + dUDP + trdox  (cytosol_0)
   Genes: ACZ81_RS10705

9. ATP dUMP phosphotransferase (rxn01517_c0), EC 2.7.4.4, 2.7.4.9
   ATP + H+ + dUMP <-> ADP + dUDP  (cytosol_0)
   Genes: ACZ81_RS08590

10. ATP CDP phosphotransferase (rxn00409_c0), EC 2.7.4.6
   ATP + CDP <-> ADP + CTP  (cytosol_0)
   Genes: ACZ81_RS13495

11. CTP aminohydrolase (rxn00407_c0), EC 3.5.4.13
   H2O + CTP + H+ -> NH3 + UTP  (cytosol_0)
   Genes: ACZ81_RS12115

12. UTP L glutamine amido ligase ADP forming (rxn00412_c0), EC 6.3.4.2
   H2O + ATP + L-Glutamine + UTP -> ADP + Phosphate + L-Glutamate + CTP + 2 H+  (cytosol_0)
   Genes: ACZ81_RS04580

13. UTP:ammonia ligase(ADP-forming) (rxn00410_c0), EC 6.3.4.2
   ATP + NH3 + UTP -> ADP + Phosphate + CTP + 2 H+  (cytosol_0)
   Genes: ACZ81_RS04580

14. UTP:cytidine 5'-phosphotransferase (rxn00368_c0), EC 2.7.1.48
   UTP + Cytidine -> UDP + CMP + H+  (cytosol_0)
   Genes: ACZ81_RS16760

15. ATP UDP phosphotransferase (rxn00117_c0), EC 2.7.4.6
   ATP + UDP <-> ADP + UTP  (cytosol_0)
   Genes: ACZ81_RS13495

16. ATP 2 deoxy 5 hydroxymethylcytidine 5 diphosphate phosphotransferase (rxn00107_c0), EC 2.7.4.6
   ATP + 2'-Deoxy-5-hydroxymethylcytidine-5'-diphosphate -> ADP + 2'-Deoxy-5-hydroxymethylcytidine-5'-triphosphate  (cytosol_0)
   Genes: ACZ81_RS13495

17. Orotidine 5 phosphate diphosphate phospho alpha D ribosyl transferase (rxn01362_c0), EC 2.4.2.10
   PRPP + Orotate -> PPi + H+ + Orotidylic acid  (cytosol_0)
   Genes: ACZ81_RS19750

18. orotidine 5 phosphate carboxy lyase UMP forming (rxn00710_c0), EC 4.1.1.23
   H+ + Orotidylic acid -> CO2 + UMP  (cytosol_0)
   Genes: ACZ81_RS10640

19. Uridine 5'-monophosphate phosphohydrolase (rxn00708_c0), EC 3.1.3.5
   H2O + UMP -> Phosphate + Uridine  (cytosol_0)
   Genes: ACZ81_RS19360

20. GTP:uridine 5'-phosphotransferase (rxn00713_c0), EC 2.7.1.48
   GTP + Uridine -> GDP + H+ + UMP  (cytosol_0)
   Genes: ACZ81_RS16760

21. ATP UMP phosphotransferase (rxn00119_c0), EC 2.7.4.14, 2.7.4.22, 2.7.4.4
   ATP + H+ + UMP <-> ADP + UDP  (cytosol_0)
   Genes: ACZ81_RS04840

22. ITP:uridine 5'-phosphotransferase (rxn00715_c0), EC 2.7.1.48
   ITP + Uridine <-> H+ + IDP + UMP  (cytosol_0)
   Genes: ACZ81_RS16760

23. ATP:uridine 5'-phosphotransferase (rxn00709_c0), EC 2.7.1.48
   ATP + Uridine -> ADP + H+ + UMP  (cytosol_0)
   Genes: ACZ81_RS16760

24. (S)-Dihydroorotate amidohydrolase (rxn01465_c0), EC 3.5.2.3
   H2O + S-Dihydroorotate <-> H+ + N-Carbamoyl-L-aspartate  (cytosol_0)
   Genes: ACZ81_RS18105

25. Cytidine-5'-monophosphate phosphohydrolase (rxn00363_c0), EC 3.1.3.5, 3.1.3.91
   H2O + CMP -> Phosphate + Cytidine  (cytosol_0)
   Genes: ACZ81_RS19360

26. GTP:cytidine 5'-phosphotransferase (rxn00369_c0), EC 2.7.1.-, 2.7.1.48
   GTP + Cytidine -> GDP + CMP + H+  (cytosol_0)
   Genes: ACZ81_RS16760

27. ATP:cytidine 5'-phosphotransferase (rxn00365_c0), EC 2.7.1.-, 2.7.1.213, 2.7.1.48
   ATP + Cytidine -> ADP + CMP + H+  (cytosol_0)
   Genes: ACZ81_RS16760

28. Cytidine aminohydrolase (rxn01368_c0), EC 3.5.4.5
   H2O + H+ + Cytidine -> NH3 + Uridine  (cytosol_0)
   Genes: ACZ81_RS09645

29. UMP diphosphate phospho alpha D ribosyltransferase (rxn00711_c0), EC 2.4.2.9
   Uracil + PRPP -> PPi + H+ + UMP  (cytosol_0)
   Genes: ACZ81_RS13980

30. hydrogen carbonate L glutamine amido ligase ADP forming carbamate phosphorylating (rxn00414_c0), EC 6.3.5.5
   H2O + 2 ATP + L-Glutamine + H2CO3 -> 2 ADP + Phosphate + L-Glutamate + 2 H+ + Carbamoylphosphate  (cytosol_0)
   Genes: ACZ81_RS07085 or ACZ81_RS07090

31. Carbamoyl-phosphate:L-aspartate carbamoyltransferase (rxn01018_c0), EC 2.1.3.2
   L-Aspartate + Carbamoylphosphate -> Phosphate + H+ + N-Carbamoyl-L-aspartate  (cytosol_0)
   Genes: ACZ81_RS01845

32. ATP:thymidine 5'-phosphotransferase (rxn01143_c0), EC 2.7.1.21
   ATP + Thymidine -> ADP + H+ + dTMP  (cytosol_0)
   Genes: ACZ81_RS13960

33. ATP:dTMP phosphotransferase (rxn01513_c0), EC 2.7.4.12, 2.7.4.13, 2.7.4.9
   ATP + H+ + dTMP <-> ADP + dTDP  (cytosol_0)
   Genes: ACZ81_RS08590

34. ATP dTDP phosphotransferase (rxn01512_c0), EC 2.7.4.6
   ATP + dTDP <-> ADP + TTP  (cytosol_0)
   Genes: ACZ81_RS13495

35. Deoxycytidine aminohydrolase (rxn01800_c0), EC 3.5.4.14, 3.5.4.5
   H2O + H+ + Deoxycytidine -> NH3 + Deoxyuridine  (cytosol_0)
   Genes: ACZ81_RS09645

36. ATP:deoxyuridine 5'-phosphotransferase (rxn01518_c0), EC 2.7.1.21
   ATP + Deoxyuridine -> ADP + H+ + dUMP  (cytosol_0)
   Genes: ACZ81_RS13960

37. 5,10-Methylenetetrahydrofolate:dUMP C-methyltransferase (rxn01520_c0), EC 2.1.1.45
   5-10-Methylenetetrahydrofolate + dUMP -> dTMP + Dihydrofolate  (cytosol_0)
   Genes: ACZ81_RS02825

38. 3 hydroxypropionate NADP plus oxidoreductase (rxn16149_c0), EC 1.1.1.-, 1.1.1.298
   NADP + Hydracrylic acid <-> NADPH + H+ + 3-Oxopropanoate  (cytosol_0)
   Genes: ACZ81_RS16590

39. uracil FMNH2 oxygen oxidoreductase uracil hydroxylating ring opening (rxn16776_c0), EC 1.14.99.46
   O2 + Uracil + FMNH2 -> FMN + (2Z)-3-(carbamoylamino)prop-2-eneperoxoic acid  (cytosol_0)
   Genes: ACZ81_RS16610